90241.3 (emmamglass/ProbioticsAndWomensHealth): Steroid biosynthesis
Organism: Lwoffella lincolnii
4 reactions and 2 genes.
The model file names no subsystems; reactions are grouped by the subsystem or pathway that their identifiers have in BiGG, VMH, KEGG or MetaCyc, so a group may be only a fragment of its pathway.
Gene identifiers with a prefix, such as mtt:Ftrac_0950, appear to be sequence matches in KEGG and can belong to other species.

1. 5alpha-cholest-7-en-3beta-ol, NAD(P)H:oxygen 5-oxidoreductase (rxn15679_c), EC 1.14.21.6
   Episterol + NADP ⇌ 5-Dehydroepisterol + NADPH + H+  (cytosol)
   Genes: mtt:Ftrac_0950 or hhy:Halhy_6584

2. R07491 (rxn33738_c), EC 1.14.21.6, 1.3.3.-
   Episterol ⇌ 2 H+ + 5-Dehydroepisterol  (cytosol)
   Genes: mtt:Ftrac_0950 or hhy:Halhy_6584

3. rxn07317 (rxn07317_c), EC 1.14.21.6
   delta7-Avenasterol ⇌ 5-Dehydroavenasterol + 2 H+  (cytosol)
   Genes: mtt:Ftrac_0950 or hhy:Halhy_6584

4. Delta7-Sterol-C5(6)-Desaturase (rxn35629_c), EC 1.14.21.6
   Lathosterol + NADPH + O2 + H+ → Provitamin D3 + 2 H2O + NADP  (cytosol)
   Genes: mtt:Ftrac_0950 or hhy:Halhy_6584